GCF_964063155.1_Pediococcus_parvulus_IOEB-9646_protein_gapfilled_noO2_appliedMedium (Shinzen31/content): Transport
Organism: an organism or community that the file does not name
77 reactions and 82 genes.
The model file names no subsystems; reactions are grouped by the subsystem or pathway that their identifiers have in BiGG, VMH, KEGG or MetaCyc, so a group may be only a fragment of its pathway.

- Mn2+ [extracellular space] + H+ [extracellular space] → Mn2+ [cytosol] + H+ [cytosol]. manganese transport in via proton symport (EC 2.A.55.-.-), encoded by WP_068807977.1 or WP_367366114.1.
- Sucrose [extracellular space] + Phosphoenolpyruvate [cytosol] ⇌ 6-Phosphosucrose [cytosol] + Pyruvate [cytosol]. sucrose transport via PEP:Pyr PTS, encoded by WP_367365846.1.
- LACT [extracellular space] + Phosphoenolpyruvate [cytosol] ⇌ Lactose-6-phosphate [cytosol] + Pyruvate [cytosol]. Lactose transport via PEP:Pyr PTS, encoded by WP_367366063.1 or WP_068806532.1 or WP_367366063.1.
- Sorbitol [extracellular space] + Phosphoenolpyruvate [cytosol] ⇌ Sorbitol 6-phosphate [cytosol] + Pyruvate [cytosol]. D-sorbitol transport via PEP:Pyr PTS (periplasm), encoded by WP_367365846.1.
- D-Mannose [extracellular space] + Phosphoenolpyruvate [cytosol] ⇌ D-mannose-6-phosphate [cytosol] + Pyruvate [cytosol]. D-mannose transport via PEP:Pyr PTS, encoded by WP_367365547.1 or WP_068806234.1 or WP_367365846.1 or WP_068806240.1 or WP_057784541.1 or WP_367365546.1 or WP_068806240.1 or WP_057784541.1 or WP_367365543.1 or WP_367365548.1 or WP_367365652.1.
- GLUM [extracellular space] + Phosphoenolpyruvate [cytosol] ⇌ D-Glucosamine phosphate [cytosol] + Pyruvate [cytosol]. D-glucosamine transport via PEP:Pyr PTS, encoded by WP_367365846.1.
- CELB [extracellular space] + Phosphoenolpyruvate [cytosol] ⇌ cellobiose 6-phoshate [cytosol] + Pyruvate [cytosol]. cellobiose transport via PEP:Pyr PTS, encoded by WP_260267149.1 or WP_057783362.1 or WP_367365515.1 or WP_367365580.1 or WP_367365555.1 or WP_068808177.1 or WP_057783668.1 or WP_229923095.1 or WP_367365578.1.
- N-Acetyl-D-glucosamine [extracellular space] + Phosphoenolpyruvate [cytosol] ⇌ Pyruvate [cytosol] + N-Acetyl-D-glucosamine 6-phosphate [cytosol]. N-Acetyl-D-glucosamine transport via PEP:Pyr PTS, encoded by WP_367365846.1.
- D-Glucose [extracellular space] + Phosphoenolpyruvate [cytosol] ⇌ Pyruvate [cytosol] + D-glucose-6-phosphate [cytosol]. D-glucose transport via PEP:Pyr PTS, encoded by WP_367365846.1 or WP_057774159.1 or WP_367365557.1.
- D-Fructose [extracellular space] + Phosphoenolpyruvate [cytosol] ⇌ Pyruvate [cytosol] + D-fructose-6-phosphate [cytosol]. Fructose transport via PEP:Pyr PTS (f6p generating) (periplasm), encoded by WP_367365547.1 or WP_367365546.1 or WP_367365548.1.
- Salicin [extracellular space] + Phosphoenolpyruvate [cytosol] ⇌ Pyruvate [cytosol] + Salicin-6P [cytosol]. salicin transport via PEP:Pyr PTS, encoded by WP_367365846.1.
- Phosphoenolpyruvate [cytosol] + D-Fructose [extracellular space] ⇌ Pyruvate [cytosol] + D-fructose-1-phosphate [cytosol]. D-fructose transport via PEP:Pyr PTS, encoded by WP_367365559.1 or WP_367365734.1 or WP_367365559.1 or WP_367365734.1 or WP_367365846.1 or WP_367365559.1 or WP_367365734.1.
- Dulcose [extracellular space] + Phosphoenolpyruvate [cytosol] ⇌ Pyruvate [cytosol] + Galactitol 1-phosphate [cytosol]. Galactitol transport via PEP:Pyr PTS, encoded by WP_367365846.1 or WP_367365805.1 or WP_367365804.1.
- D-Mannitol [extracellular space] + Phosphoenolpyruvate [cytosol] ⇌ D-mannitol-1-phosphate [cytosol] + Pyruvate [cytosol]. mannitol transport via PEP:Pyr PTS, encoded by WP_367365846.1.
- TRHL [extracellular space] + Phosphoenolpyruvate [cytosol] ⇌ Pyruvate [cytosol] + Trehalose 6-phosphate [cytosol]. trehalose transport via PEP:Pyr PTS, encoded by WP_367365846.1.
- Phosphoenolpyruvate [cytosol] + Maltose [extracellular space] ⇌ maltose-6-phosphate [cytosol] + Pyruvate [cytosol]. maltose transport via PEP:Pyr PTS, encoded by WP_367365846.1.
- Ursin [extracellular space] + Phosphoenolpyruvate [cytosol] ⇌ Pyruvate [cytosol] + Arbutin-6P [cytosol]. arbutin transport via PEP:Pyr PTS, encoded by WP_367365846.1.
- N-Acetylmuramate [extracellular space] + Phosphoenolpyruvate [cytosol] ⇌ Pyruvate [cytosol] + MurNAc 6-phosphate [cytosol]. N-acetylmuramate transport via PEP:Pyr PTS (periplasm), encoded by WP_260267674.1 or WP_260267674.1.
- O2 [extracellular space] ⇌ O2 [cytosol]. O2 transport via diffusion, no gene assigned.
- L-methionine R-oxide [extracellular space] + H2O [cytosol] + ATP [cytosol] → L-methionine R-oxide [cytosol] + ADP [cytosol] + Phosphate [cytosol] + H+ [cytosol]. L-methionine R-oxide transport via ABC system, encoded by (WP_068807136.1 or WP_057783842.1) and (WP_068807139.1 or WP_068808094.1).
- 2 Cl- [extracellular space] + H+ [cytosol] ⇌ 2 Cl- [cytosol] + H+ [extracellular space]. Chloride/proton antiport, encoded by WP_068808238.1.
- Ubiquinone-8 [cytosol] ⇌ Ubiquinone-8 [extracellular space]. -, no gene assigned.
- Co2+ [cytosol] ⇌ Co2+ [extracellular space]. cobalt (Co+2) transport via diffusion (extracellular to periplasm), encoded by WP_057783259.1.
- 4 Fe2+ [cytosol] + O2 [cytosol] + 4 H+ [cytosol] ⇌ 2 H2O [cytosol] + 4 fe3 [extracellular space]. ferric iron updtake (oxidizing), plasma membrane, no gene assigned.
- H2O [cytosol] + ATP [cytosol] + fe3 [extracellular space] → fe3 [cytosol] + ADP [cytosol] + Phosphate [cytosol] + H+ [cytosol]. ATP phosphohydrolase (ferric-ion-transporting) (EC 3.6.3.30, 7.2.2.e), no gene assigned.
- crotonobetaine [extracellular space] + H2O [cytosol] + ATP [cytosol] → crotonobetaine [cytosol] + ADP [cytosol] + Phosphate [cytosol] + H+ [cytosol]. Crotono-betaine ABC transport, encoded by WP_367366079.1 and WP_367366079.1 and WP_367366078.1.
- ARSENOBETAINE [extracellular space] + H2O [cytosol] + ATP [cytosol] → ARSENOBETAINE [cytosol] + ADP [cytosol] + Phosphate [cytosol] + H+ [cytosol]. arsenobetaine transport in via ABC system, encoded by WP_367366079.1 and WP_367366079.1 and WP_367366078.1.
- L-Methionine S-oxide [extracellular space] + H2O [cytosol] + ATP [cytosol] → L-Methionine S-oxide [cytosol] + ADP [cytosol] + Phosphate [cytosol] + H+ [cytosol]. L-methionine S-oxide transport via ABC system, encoded by (WP_068807136.1 or WP_057783842.1) and (WP_068807139.1 or WP_068808094.1).
- K+ [extracellular space] ⇌ K+ [cytosol]. Potassium uptake (EC 1.A.1.-.-), encoded by WP_057783684.1.
- D-Serine [extracellular space] + H+ [extracellular space] ⇌ D-Serine [cytosol] + H+ [cytosol]. D-serine transport via proton symport (EC 2.A.3.1.-), encoded by WP_057784795.1.
- H2O [cytosol] + ATP [cytosol] + Putrescine [extracellular space] → Putrescine [cytosol] + ADP [cytosol] + Phosphate [cytosol] + H+ [cytosol]. putrescine transport via ABC system (EC 3.6.3.31), no gene assigned.
- 10 NADH [cytosol] + 45 H+ [cytosol] + 10 Ubiquinone-8 [cytosol] ⇌ 10 Ubiquinol-8 [cytosol] + 10 NAD [cytosol] + 35 H+ [extracellular space]. NADH dehydrogenase (ubiquinone-8 & 3.5 protons), no gene assigned.
- BET [extracellular space] + H2O [cytosol] + ATP [cytosol] → BET [cytosol] + ADP [cytosol] + Phosphate [cytosol] + H+ [cytosol]. Glycine betaine transport via ABC system (EC 3.A.1.12.-), encoded by WP_367366078.1 or (WP_367366079.1 and WP_367366079.1 and WP_367366078.1).
- H+ [extracellular space] + BET [extracellular space] ⇌ H+ [cytosol] + BET [cytosol]. Glycine betaine transport via proton symport, reversible (EC 2.A.1.6.-), encoded by WP_367366113.1.
- Glycine [extracellular space] + H+ [extracellular space] ⇌ Glycine [cytosol] + H+ [cytosol]. glycine transport in/out via proton symport (EC 2.A.3.1.-), encoded by WP_057784795.1.
- Riboflavin [extracellular space] + H+ [extracellular space] ⇌ H+ [cytosol] + Riboflavin [cytosol]. riboflavin transport in via proton symport, encoded by WP_068805670.1.
- Cd2+ [cytosol] + H2O [cytosol] + ATP [cytosol] → Cd2+ [extracellular space] + ADP [cytosol] + Phosphate [cytosol] + H+ [cytosol]. Cadmium-translocating P-type ATPase (EC 3.6.3.3, 3.6.3.46, 3.A.3.-.-), encoded by WP_367365722.1 or WP_367366152.1 or WP_068805191.1 or WP_367366128.1.
- H+ [extracellular space] + K+ [extracellular space] + Cd2+ [cytosol] ⇌ H+ [cytosol] + K+ [cytosol] + Cd2+ [extracellular space]. cadminum transport out via antiport, encoded by WP_367365931.1.
- XAN [extracellular space] + H+ [extracellular space] ⇌ H+ [cytosol] + XAN [cytosol]. Xanthine ion-coupled transport (EC 2.A.40.-.-), encoded by WP_229923038.1 or WP_260274771.1.
- L-Methionine [extracellular space] + H2O [cytosol] + ATP [cytosol] → ADP [cytosol] + Phosphate [cytosol] + L-Methionine [cytosol] + H+ [cytosol]. nonpolar-amino-acid-transporting ATPase (EC 3.6.3.22), encoded by WP_068808097.1 or WP_068807134.1 or ((WP_068807136.1 or WP_057783842.1) and (WP_068807139.1 or WP_068808094.1)).
- Spermidine [extracellular space] + H2O [cytosol] + ATP [cytosol] → Spermidine [cytosol] + ADP [cytosol] + Phosphate [cytosol] + H+ [cytosol]. spermidine transport via ABC system (EC 3.6.3.31), no gene assigned.
- Allantoin [extracellular space] + H+ [extracellular space] ⇌ Allantoin [cytosol] + H+ [cytosol]. allantoin transport in via proton symport, encoded by WP_068806471.1.
- D-Methionine [extracellular space] + H2O [cytosol] + ATP [cytosol] → D-Methionine [cytosol] + ADP [cytosol] + Phosphate [cytosol] + H+ [cytosol]. D-methionine transport via ABC system (EC 7.4.2.j), encoded by (WP_068807136.1 or WP_057783842.1) and (WP_068807139.1 or WP_068808094.1).
- Choline [extracellular space] + H+ [extracellular space] ⇌ H+ [cytosol] + Choline [cytosol]. choline transport via proton symport (periplasm), encoded by WP_367366113.1.
- Pb [cytosol] + H2O [cytosol] + ATP [cytosol] → Pb [extracellular space] + ADP [cytosol] + Phosphate [cytosol] + H+ [cytosol]. Lead (Pb+2) ABC transporter, encoded by WP_367365722.1 or WP_367366152.1 or WP_068805191.1 or WP_367366128.1.
- H+ [extracellular space] + Uracil [extracellular space] ⇌ Uracil [cytosol] + H+ [cytosol]. Uracil permease (EC 2.A.40.-.-), encoded by WP_068804931.1 or WP_068806471.1 or WP_068804931.1.
- L-Glutamine [extracellular space] + H2O [cytosol] + ATP [cytosol] → ADP [cytosol] + Phosphate [cytosol] + L-Glutamine [cytosol] + H+ [cytosol]. ATP phosphohydrolase (polar-amino-acid-importing) (EC 3.6.3.21, 7.4.2.1), encoded by WP_068807670.1.
- Hg2+ [cytosol] + H2O [cytosol] + ATP [cytosol] → Hg2+ [extracellular space] + ADP [cytosol] + Phosphate [cytosol] + H+ [cytosol]. Mercury (Hg+2) ABC transporter (periplasm), encoded by WP_367365722.1 or WP_367366152.1 or WP_068805191.1 or WP_367366128.1.
- Gly-Cys [extracellular space] + H2O [cytosol] + ATP [cytosol] → Gly-Cys [cytosol] + ADP [cytosol] + Phosphate [cytosol] + H+ [cytosol]. Gly-Cys ABC transporters (EC 3.A.1.5.-), encoded by WP_068806833.1 or WP_367365987.1 or WP_157077546.1 or WP_068807678.1.
- H2S2O3 [cytosol] ⇌ H2S2O3 [extracellular space]. thiosulfate transport via diffusion (extracellular to periplasm), no gene assigned.
- Na+ [extracellular space] + H+ [cytosol] ⇌ Na+ [cytosol] + H+ [extracellular space]. Proton sodium antiport, encoded by WP_367365762.1 or WP_367365977.1 or WP_317762973.1 or WP_367366076.1 or WP_367365762.1 or WP_367365977.1 or WP_317762973.1.
- Carnitine [extracellular space] + H+ [extracellular space] ⇌ Carnitine [cytosol] + H+ [cytosol]. L-carnitine outward transport (H+ antiport), encoded by WP_367366113.1.
- Butyro-betaine [extracellular space] + H2O [cytosol] + ATP [cytosol] → Butyro-betaine [cytosol] + ADP [cytosol] + Phosphate [cytosol] + H+ [cytosol]. Butyro-betaine ABC transport, encoded by WP_367366079.1 and WP_367366079.1 and WP_367366078.1.
- H2O [cytosol] + ATP [cytosol] + Thiamin [extracellular space] → Thiamin [cytosol] + ADP [cytosol] + Phosphate [cytosol] + H+ [cytosol]. thiamine transport via ABC system (EC 7.6.2.p), encoded by WP_068806153.1 or WP_068806157.1 or WP_068806150.1.
- H+ [extracellular space] + Thiamin [extracellular space] ⇌ H+ [cytosol] + Thiamin [cytosol]. Thiamine transporter, encoded by WP_068806471.1.
- H2O [cytosol] + ATP [cytosol] + Calomide [extracellular space] ⇌ ADP [cytosol] + Phosphate [cytosol] + H+ [cytosol] + Calomide [cytosol]. Adenosylcobalamin transport via ABC system (periplasm) (EC 3.6.3.33), no gene assigned.
- H2O [cytosol] + ATP [cytosol] + Choline [extracellular space] → ADP [cytosol] + Phosphate [cytosol] + H+ [cytosol] + Choline [cytosol]. choline transport via ABC system, encoded by WP_057783496.1 or WP_068807362.1 or WP_068807359.1 or WP_367366127.1.
- L-Serine [extracellular space] + H+ [extracellular space] ⇌ L-Serine [cytosol] + H+ [cytosol]. SERt2 (EC 2.A.42.-.-), encoded by WP_057784795.1.
- Cytosine [extracellular space] + H+ [extracellular space] ⇌ H+ [cytosol] + Cytosine [cytosol]. cytosine transport in via proton symport, encoded by WP_068806471.1.
- H+ [extracellular space] + D-Alanine [extracellular space] ⇌ H+ [cytosol] + D-Alanine [cytosol]. D-alanine transport via proton symport (EC 2.A.3.1.-), encoded by WP_057784795.1 or WP_057784795.1.
- L-Lysine [extracellular space] + H+ [extracellular space] ⇌ L-Lysine [cytosol] + H+ [cytosol]. L-lysine transport in via proton symport (periplasm), encoded by WP_057782436.1.
- Phosphate [extracellular space] + H2O [cytosol] + ATP [cytosol] → ADP [cytosol] + 2 Phosphate [cytosol] + H+ [cytosol]. phosphate-transporting ATPase (EC 3.6.3.27, 3.A.1.7.-, 7.3.2.1), encoded by WP_260274774.1 or WP_367365941.1 or WP_260266746.1 or WP_367365664.1 or WP_084254307.1 or WP_367365667.1 or WP_367365666.1 or WP_367365665.1.
- H2O [cytosol] + ATP [cytosol] + Ca2+ [cytosol] ⇌ ADP [cytosol] + Phosphate [cytosol] + Ca2+ [extracellular space] + H+ [cytosol]. calcium efflux  via ABC system (EC 3.6.3.-, 3.6.3.8, 7.2.2.h), no gene assigned.
- H2O [cytosol] + ATP [cytosol] + BIOT [extracellular space] → ADP [cytosol] + Phosphate [cytosol] + H+ [cytosol] + BIOT [cytosol]. Biotin ABC transporter, no gene assigned.
- Maltose [extracellular space] + H2O [cytosol] + ATP [cytosol] → ADP [cytosol] + Phosphate [cytosol] + H+ [cytosol] + Maltose [cytosol]. Maltose-ABC transport (EC 3.6.3.18, 3.6.3.19, 3.A.1.1.-), encoded by WP_367365569.1 or WP_367365568.1.
- Methanol [extracellular space] ⇌ Methanol [cytosol]. Methanol diffusion, no gene assigned.
- Choline sulfate [extracellular space] + H2O [cytosol] + ATP [cytosol] → Choline sulfate [cytosol] + ADP [cytosol] + Phosphate [cytosol] + H+ [cytosol]. Choline ABC transport, encoded by WP_367366127.1.
- CO2 [extracellular space] ⇌ CO2 [cytosol]. CO2 transporter via diffusion, no gene assigned.
- H2O [cytosol] + ATP [cytosol] + Heme [cytosol] ⇌ ADP [cytosol] + Phosphate [cytosol] + Heme [extracellular space] + H+ [cytosol]. heme-transporting ATPase (EC 3.6.3.41), no gene assigned.
- H2O [cytosol] + ATP [cytosol] + Cobinamide [extracellular space] ⇌ ADP [cytosol] + Phosphate [cytosol] + H+ [cytosol] + Cobinamide [cytosol]. Cobinamide transport via ABC system (EC 7.6.2.g), no gene assigned.
- H2O [cytosol] → H2O [extracellular space]. H2Ot5, no gene assigned.
- H2O [cytosol] + ATP [cytosol] + Zn2+ [extracellular space] → Zn2+ [cytosol] + ADP [cytosol] + Phosphate [cytosol] + H+ [cytosol]. zinc transport via ABC system (EC 3.A.1.15.-, 7.2.2.s), encoded by WP_367365591.1 or WP_057784914.1 or WP_068807074.1.
- Zn2+ [cytosol] + H+ [extracellular space] + K+ [extracellular space] ⇌ Zn2+ [extracellular space] + H+ [cytosol] + K+ [cytosol]. ZN2t4, encoded by WP_367365931.1.
- Cu2+ [cytosol] + H2O [cytosol] + ATP [cytosol] → Cu2+ [extracellular space] + ADP [cytosol] + Phosphate [cytosol] + H+ [cytosol]. Copper-transporting ATPase (EC 3.6.3.-, 3.6.3.4, 3.A.3.-.-), encoded by WP_367365722.1 or WP_367366152.1 or WP_068805191.1 or WP_367366128.1.
- H2O [cytosol] + ATP [cytosol] + Cu2+ [extracellular space] → ADP [cytosol] + Phosphate [cytosol] + Cu2+ [cytosol] + H+ [cytosol]. Copper transport via ABC system, encoded by WP_367365722.1 or WP_367366152.1 or WP_068805191.1 or WP_367366128.1.
- H2O [cytosol] + ATP [cytosol] + Mg [extracellular space] → ADP [cytosol] + Phosphate [cytosol] + H+ [cytosol] + Mg [cytosol]. Mg2+-importing ATPase (EC 3.6.3.2, 7.2.2.m), no gene assigned.
- Mg [cytosol] ⇌ Mg [extracellular space]. magnesium transport in/out via permease (no H+) (EC 1.A.35.-.-), encoded by WP_057783259.1.

Genes: WP_068807977.1, WP_367366114.1, WP_367365846.1, WP_367366063.1, WP_068806532.1, WP_068807136.1, WP_057783842.1, WP_068807139.1, WP_068808094.1, WP_068808238.1, WP_367365547.1, WP_068806234.1, WP_068806240.1, WP_057784541.1, WP_367365546.1, WP_367365543.1, WP_367365548.1, WP_367365652.1, WP_057783259.1, WP_367366079.1, WP_367366078.1, WP_367365591.1, WP_057784914.1, WP_068807074.1, WP_057783684.1, WP_057784795.1, WP_068805670.1, WP_260267149.1, WP_057783362.1, WP_367365515.1, WP_367365580.1, WP_367365555.1, WP_068808177.1, WP_057783668.1, WP_229923095.1, WP_367365578.1, WP_367365722.1, WP_367366152.1, WP_068805191.1, WP_367366128.1, WP_367365931.1, WP_229923038.1, WP_260274771.1, WP_068808097.1, WP_068807134.1, WP_057774159.1, WP_367365557.1, WP_068806471.1, WP_367366113.1, WP_068804931.1, WP_068807670.1, WP_068806833.1, WP_367365987.1, WP_157077546.1, WP_068807678.1, WP_367365762.1, WP_367365977.1, WP_317762973.1, WP_367366076.1, WP_068806153.1, WP_068806157.1, WP_068806150.1, WP_057783496.1, WP_068807362.1, WP_068807359.1, WP_367366127.1, WP_057782436.1, WP_260274774.1, WP_367365941.1, WP_260266746.1, WP_367365664.1, WP_084254307.1, WP_367365667.1, WP_367365666.1, WP_367365665.1, WP_367365559.1, WP_367365734.1, WP_367365569.1, WP_367365568.1, WP_367365805.1, WP_367365804.1, WP_260267674.1